One carbon pool by folate in an organism or community that the file does not name
Subsystem of 1496.5997.PATRIC.KEGGprot.bhi (csbl/cdifficile_diet_interactions), a genome-scale metabolic model of an organism or community that the file does not name. It holds 15 reactions and 9 genes.
The model file names no subsystems; reactions are grouped by the subsystem or pathway that their identifiers have in BiGG, VMH, KEGG or MetaCyc, so a group may be only a fragment of its pathway.
Identifiers like bbau:AEM51_01765 are KEGG genes, often of other species, which seem to stand in for this genome's matching genes.

reaction | equation | compartment | EC | gene rule | PMID
5-Formyltetrahydrofolate:L-glutamate N-formiminotransferase | L-Glutamate + 5-Formyltetrahydrofolate -> Tetrahydrofolate + N-Formyl-L-glutamate + H+ | cytosol | 2.1.2.5 | bbau:AEM51_01765 | -
5,6,7,8-Tetrahydrofolate:Nadp+ Oxidoreductase | Folate + 2 NADPH + 2 H+ <-> 2 NADP + Tetrahydrofolate | cytosol | 1.5.1.3 | magq:MGMAQ_1565 or dat:HRM2_08780 | -
5,6,7,8-tetrahydrofolate:NADP+ oxidoreductase | NADP + Tetrahydrofolate <-> NADPH + H+ + Dihydrofolate | cytosol | 1.5.1.3 | magq:MGMAQ_1565 or dat:HRM2_08780 | -
Dihydrofolate:NAD+ oxidoreductase | NAD + Dihydrofolate <-> NADH + H+ + Folate | cytosol | 1.5.1.3 | magq:MGMAQ_1565 or dat:HRM2_08780 | -
5,6,7,8-Tetrahydrofolate:NAD+ oxidoreductase | 2 NAD + Tetrahydrofolate <-> 2 NADH + 2 H+ + Folate | cytosol | 1.5.1.3 | magq:MGMAQ_1565 or dat:HRM2_08780 | -
Dihydrofolate:NADP+ oxidoreductase | NADP + Dihydrofolate <-> NADPH + H+ + Folate | cytosol | 1.5.1.3 | magq:MGMAQ_1565 or dat:HRM2_08780 | -
5,6,7,8-Tetrahydrofolate:NAD+ oxidoreductase | NADH + H+ + Dihydrofolate <-> NAD + Tetrahydrofolate | cytosol | 1.5.1.3 | magq:MGMAQ_1565 or dat:HRM2_08780 | -
Formate--Tetrahydrofolate Ligase | ATP + Formate + Tetrahydrofolate <-> ADP + Phosphate + 10-Formyltetrahydrofolate | cytosol | 6.3.4.3 | cdf:CD630_07180 | -
Methenyltetrahydrofolate Cyclohydrolase | 10-Formyltetrahydrofolate + H+ <-> H2O + 5-10-Methenyltetrahydrofolate | cytosol | 3.5.4.9 | pdc:CDIF630_00836 | -
5-Formiminotetrahydrofolate ammonia-lyase (cyclizing) | 5-Formiminotetrahydrofolate + 2 H+ <-> NH3 + 5-10-Methenyltetrahydrofolate | cytosol | 4.3.1.4 | bbau:AEM51_01765 | -
Methylenetetrahydrofolate Dehydrogenase (Nadp+) | NADPH + 5-10-Methenyltetrahydrofolate <-> NADP + 5-10-Methylenetetrahydrofolate | cytosol | 1.5.1.5 | pdc:CDIF630_00836 | -
5-Methyltetrahydrofolate:Nad+ Oxidoreductase | 5-10-Methylenetetrahydrofolate + NADH + H+ <-> 5-Methyltetrahydrofolate + NAD | cytosol | 1.5.1.20 | pdc:CDIF630_00838 or tid:Thein_1161 | -
5,10-methylenetetrahydrofolate reductase (FADH)-(NADP) | NADPH + H+ + 5-10-Methylenetetrahydrofolate <-> NADP + 5-Methyltetrahydrofolate | cytosol | 1.5.1.20 | pdc:CDIF630_00838 or tid:Thein_1161 | -
RXN-6321 | H+ + 5-Formyltetrahydrofolate -> H2O + 5-10-Methenyltetrahydrofolate | cytosol | 2.1.2.10 | dsl:Dacsa_3563 | -
5-Formyltetrahydrofolate Cyclo-Ligase | ATP + 5-Formyltetrahydrofolate -> ADP + Phosphate + 5-10-Methenyltetrahydrofolate | cytosol | 6.3.3.2 | cdc:CD196_3246 | -